Gut microbiome atlas model msp_0668: Lipopolysaccharide biosynthesis
Organism: Coprococcus sp. CAG:782 (metagenomic species pangenome msp_0668)
3 reactions.
The model file names no subsystems; reactions are grouped by the subsystem or pathway that their identifiers have in BiGG, VMH, KEGG or MetaCyc, so a group may be only a fragment of its pathway.

1. sedoheptulose 7-phosphate isomerase, EC 5.-.-.-
   Sedoheptulose7-phosphate ⇌ D-Glycero-D-manno-heptose7-phosphate  (cytosol)

2. UDP-3-O-(3-hydroxymyristoyl)glucosamine acyltransferase, EC 2.3.1.-
   UDP-3-O-(beta-hydroxymyristoyl)-D-glucosamine + HMA → H+ + UDP-2,3-bis(3-hydroxytetradecanoyl)glucosamine + ACP  (cytosol)

3. Endotoxin Synthesis (lauroyl transferase), EC 2.3.1.-
   kdo2-lipid iva + Dodecanoyl-ACP → Lauroyl-KDO2-lipid IV(A) + ACP  (cytosol)